Cardiolipin Biosynthesis CL(i-14:0/18:2(9Z,11Z)/18:2(9Z,11Z)/23:0) (SMP0702715)

Organism: Rattus norvegicus
Category: Metabolite Pathway / Metabolic
Propagated by homology from SMP0242241

Summary:
Cardiolipin (CL) is an important component of the inner mitochondrial membrane where it constitutes about 20% of the total lipid composition. It is essential for the optimal function of numerous enzymes that are involved in mitochondrial energy metabolism (Wikipedia). Cardiolipin biosynthesis occurs mainly in the mitochondria, but there also exists an alternative synthesis route for CDP-diacylglycerol that takes place in the endoplasmic reticulum. This second route may supplement this pathway. All membrane-localized enzymes are coloured dark green in the image. First, dihydroxyacetone phosphate (or glycerone phosphate) from glycolysis is used by the cytosolic enzyme glycerol-3-phosphate dehydrogenase [NAD(+)] to synthesize sn-glycerol 3-phosphate. Second, the mitochondrial outer membrane enzyme glycerol-3-phosphate acyltransferase esterifies an acyl-group to the sn-1 position of sn-glycerol 3-phosphate to form 1-acyl-sn-glycerol 3-phosphate (lysophosphatidic acid or LPA). Third, the enzyme 1-acyl-sn-glycerol-3-phosphate acyltransferase converts LPA into phosphatidic acid (PA or 1,2-diacyl-sn-glycerol 3-phosphate) by esterifying an acyl-group to the sn-2 position of the glycerol backbone. PA is then transferred to the inner mitochondrial membrane to continue cardiolipin synthesis. Fourth, magnesium-dependent phosphatidate cytidylyltransferase catalyzes the conversion of PA into CDP-diacylglycerol. Fifth, CDP-diacylglycerol--glycerol-3-phosphate 3-phosphatidyltransferase synthesizes phosphatidylglycerophosphate (PGP). Sixth, phosphatidylglycerophosphatase and protein-tyrosine phosphatase dephosphorylates PGP to form phosphatidylglycerol (PG). Last, cardiolipin synthase catalyzes the synthesis of cardiolipin by transferring a phosphatidyl group from a second CDP-diacylglycerol to PG. It requires a divalent metal cation cofactor.

References:
PMID 15057822, PMID 22673903, PMID 15489334, PMID 15632090